Pathway: Arginine and proline metabolism - Coxiella endosymbiont of Amblyomma americanum
KEGG pathway cea00330
Organism: Coxiella endosymbiont of Amblyomma americanum (Prokaryotes > Bacteria > other Gammaproteobacteria > Coxiella)
Genes are placed on KEGG's reference pathway by orthology. The organism may not use every step.
Class: Metabolism > Amino acid metabolism

Reactions:
  L-Ornithine => Putrescine. L-Ornithine <=> Putrescine + CO2 (R00670, EC 4.1.1.17). Catalysed by ornithine decarboxylase: Z664_01050.
  N1-(3-Aminopropyl)agmatine => Urea + Spermidine. N1-(3-Aminopropyl)agmatine + H2O <=> Spermidine + Urea (R10347, EC 3.5.3.24). Catalysed by N1-aminopropylagmatine ureohydrolase: Z664_01060.
  L-erythro-4-Hydroxyglutamate => (4R)-4-Hydroxy-2-oxoglutarate. L-erythro-4-Hydroxyglutamate + 2-Oxoglutarate <=> (4R)-4-Hydroxy-2-oxoglutarate + L-Glutamate (R05052, EC 2.6.1.1). Catalysed by aspartate aminotransferase: Z664_03005.
